A KEGG organism pathway
Organism: Propionibacterium freudenreichii subsp. freudenreichii DSM 20271 (Prokaryotes > Bacteria > Actinomycetota > Propionibacterium)
Derived from the reference map by orthology, which does not show that the pathway is active here.

Reaction sequence 1:
1) 3-Phospho-D-glycerate => 3-Phosphonooxypyruvate. 3-Phospho-D-glycerate + NAD+ <=> 3-Phosphonooxypyruvate + NADH + H+ (R01513, EC 1.1.1.95). Catalysed by D-3-phosphoglycerate dehydrogenase / 2-oxoglutarate reductase: RM25_2072, RM25_1165.
2) 3-Phosphonooxypyruvate => O-Phospho-L-serine. O-Phospho-L-serine + 2-Oxoglutarate <=> 3-Phosphonooxypyruvate + L-Glutamate (R04173, EC 2.6.1.52). Catalysed by phosphoserine aminotransferase: RM25_1735.
3) O-Phospho-L-serine => L-Serine. O-Phospho-L-serine + H2O <=> L-Serine + Orthophosphate (R00582, EC 3.1.3.3). Catalysed by phosphoserine / homoserine phosphotransferase: RM25_1143.

Reaction sequence 2 (genes listed for only part of it):
1) D-Ribulose 5-phosphate + Formaldehyde => D-arabino-Hex-3-ulose 6-phosphate. Reaction R05338. No gene is listed for this step.
2) D-arabino-Hex-3-ulose 6-phosphate => D-Fructose 6-phosphate. Reaction R05339. No gene is listed for this step.
3) D-Fructose 6-phosphate => D-Fructose 1,6-bisphosphate. ATP + D-Fructose 6-phosphate <=> ADP + D-Fructose 1,6-bisphosphate (R00756, EC 2.7.1.11). Catalysed by ATP-dependent phosphofructokinase / diphosphate-dependent phosphofructokinase: RM25_0790.
4) D-Fructose 1,6-bisphosphate <=> D-Glyceraldehyde 3-phosphate. D-Fructose 1,6-bisphosphate <=> Glycerone phosphate + D-Glyceraldehyde 3-phosphate (R01068, EC 4.1.2.13). Catalysed by fructose-bisphosphate aldolase, class I: RM25_2323; fructose-bisphosphate aldolase, class II: RM25_1824.

Further reactions:
  Glycine => L-Serine. 5,10-Methylenetetrahydrofolate + Glycine + H2O <=> Tetrahydrofolate + L-Serine (R00945, EC 2.1.2.1). Catalysed by glycine hydroxymethyltransferase: RM25_1781.
  2-Phospho-D-glycerate <=> Phosphoenolpyruvate. 2-Phospho-D-glycerate <=> Phosphoenolpyruvate + H2O (R00658, EC 4.2.1.11). Catalysed by enolase 1/2/3: RM25_1639, RM25_1648.
  Oxaloacetate => (S)-Malate. (S)-Malate + NAD+ <=> Oxaloacetate + NADH + H+ (R00342, EC 1.1.1.37). Catalysed by malate dehydrogenase: RM25_0648.
  Acetate <=> Acetyl phosphate. ATP + Acetate <=> ADP + Acetyl phosphate (R00315, EC 2.7.2.1). Catalysed by acetate kinase: RM25_0078.
  Acetyl phosphate <=> Acetyl-CoA. Acetyl-CoA + Orthophosphate <=> CoA + Acetyl phosphate (R00230, EC 2.3.1.8). Catalysed by phosphate acetyltransferase: RM25_0079.
  (2R)-3-Sulfolactate => 3-Sulfopyruvate. (2R)-3-Sulfolactate + NAD+ <=> 3-Sulfopyruvate + NADH + H+ (R07136, EC 1.1.1.37). Catalysed by malate dehydrogenase: RM25_0648.
  L-Serine => 5,10-Methylenetetrahydromethanopterin. L-Serine + 5,6,7,8-Tetrahydromethanopterin <=> 5,10-Methylenetetrahydromethanopterin + Glycine + H2O (R09099, EC 2.1.2.1). Catalysed by glycine hydroxymethyltransferase: RM25_1781.
  2-Phospho-D-glycerate <=> 3-Phospho-D-glycerate (R01518, EC 5.4.2.11). Catalysed by 2,3-bisphosphoglycerate-dependent phosphoglycerate mutase: RM25_1789, RM25_2342.

Name of this pathway: Methane metabolism - Propionibacterium freudenreichii subsp. freudenreichii DSM 20271
KEGG pathway pfre00680
Class: Metabolism > Energy metabolism

Modules complete in this genome:
  Serine biosynthesis, glycerate-3P => serine (M00020)
